# Biosynthesis of secondary metabolites - Hibiscus syriacus (Rose-of-Sharon) (part 2 of 6)
KEGG pathway hsyr01110
Organism: Hibiscus syriacus (Rose-of-Sharon) (Eukaryotes > Plants > Eudicots > Mallow family)
Genes are placed on KEGG's reference pathway by orthology. The organism may not use every step.

Phylloquinone biosynthesis, chorismate (+ phytyl-PP) => phylloquinol (module M00932, complete in this genome):
(3) 2-Succinyl-5-enolpyruvyl-6-hydroxy-3-cyclohexene-1-carboxylate <=> (1R,6R)-6-Hydroxy-2-succinylcyclohexa-2,4-diene-1-carboxylate. 2-Succinyl-5-enolpyruvyl-6-hydroxy-3-cyclohexene-1-carboxylate <=> (1R,6R)-6-Hydroxy-2-succinylcyclohexa-2,4-diene-1-carboxylate + Pyruvate (R08166, EC 4.2.99.20). Catalysed by isochorismate synthase / 2-succinyl-5-enolpyruvyl-6-hydroxy-3-cyclohexene-1-carboxylate synthase / 2-succinyl-6-hydroxy-2,4-cyclohexadiene-1-carboxylate synthase / o-succinylbenzoate synthase: 120173346, 120210713.
(4) (1R,6R)-6-Hydroxy-2-succinylcyclohexa-2,4-diene-1-carboxylate <=> 2-Succinylbenzoate. 2-Succinylbenzoate + H2O <=> (1R,6R)-6-Hydroxy-2-succinylcyclohexa-2,4-diene-1-carboxylate (R04031, EC 4.2.1.113). Catalysed by isochorismate synthase / 2-succinyl-5-enolpyruvyl-6-hydroxy-3-cyclohexene-1-carboxylate synthase / 2-succinyl-6-hydroxy-2,4-cyclohexadiene-1-carboxylate synthase / o-succinylbenzoate synthase: 120173346, 120210713.
(5) 2-Succinylbenzoate <=> 2-Succinylbenzoyl-CoA. ATP + 2-Succinylbenzoate + CoA <=> AMP + Diphosphate + 2-Succinylbenzoyl-CoA (R04030, EC 6.2.1.26). Catalysed by o-succinylbenzoate---CoA ligase: 120116969, 120191492.
(6) 2-Succinylbenzoyl-CoA <=> 1,4-Dihydroxy-2-naphthoyl-CoA. 2-Succinylbenzoyl-CoA <=> 1,4-Dihydroxy-2-naphthoyl-CoA + H2O (R07263, EC 4.1.3.36). Catalysed by naphthoate synthase: 120215274.
(7) 1,4-Dihydroxy-2-naphthoyl-CoA <=> 1,4-Dihydroxy-2-naphthoate. 1,4-Dihydroxy-2-naphthoyl-CoA + H2O <=> 1,4-Dihydroxy-2-naphthoate + CoA (R07262, EC 3.1.2.28). Catalysed by 1,4-dihydroxy-2-naphthoyl-CoA hydrolase: 120152542, 120155856, 120191327, 120219532.
(8) 1,4-Dihydroxy-2-naphthoate => 2-Carboxy-1,4-naphthoquinone. Reaction R12254. No gene is listed for this step.
(9) 2-Carboxy-1,4-naphthoquinone + Phytyl diphosphate <=> 2-Phytyl-1,4-naphthoquinone. Phytyl diphosphate + 2-Carboxy-1,4-naphthoquinone <=> 2-Phytyl-1,4-naphthoquinone + Diphosphate + CO2 (R12255, EC 2.5.1.130). Catalysed by 2-carboxy-1,4-naphthoquinone phytyltransferase: 120175368, 120214825.
(10) 2-Phytyl-1,4-naphthoquinone <=> Demethylphylloquinol. 2-Phytyl-1,4-naphthoquinone + NADPH + H+ <=> Demethylphylloquinol + NADP+ (R11061, EC 1.6.5.12). Catalysed by demethylphylloquinone reductase: 120144484, 120147677.
(11) Demethylphylloquinol <=> Phylloquinol. Demethylphylloquinol + S-Adenosyl-L-methionine <=> Phylloquinol + S-Adenosyl-L-homocysteine (R04994, EC 2.1.1.329). Catalysed by demethylphylloquinol methyltransferase: 120134153, 120145045.

Riboflavin biosynthesis, plants and bacteria, GTP => riboflavin/FMN/FAD (module M00125, complete in this genome):
(1) GTP <=> 2,5-Diamino-6-(5-phospho-D-ribosylamino)pyrimidin-4(3H)-one. GTP + 4 H2O <=> Formate + 2,5-Diamino-6-(5-phospho-D-ribosylamino)pyrimidin-4(3H)-one + 2 Orthophosphate (R00425, EC 3.5.4.25). Catalysed by 3,4-dihydroxy 2-butanone 4-phosphate synthase / GTP cyclohydrolase II: 120141998, 120151110, 120161485, 120169539, 120214903.
(2) 2,5-Diamino-6-(5-phospho-D-ribosylamino)pyrimidin-4(3H)-one <=> 5-Amino-6-(5'-phosphoribosylamino)uracil. 2,5-Diamino-6-(5-phospho-D-ribosylamino)pyrimidin-4(3H)-one + H2O <=> 5-Amino-6-(5'-phosphoribosylamino)uracil + Ammonia (R03459, EC 3.5.4.26). Catalysed by diaminohydroxyphosphoribosylaminopyrimidine deaminase / 5-amino-6-(5-phosphoribosylamino)uracil reductase: 120150010, 120172471, 120209041.
(3) 5-Amino-6-(5'-phosphoribosylamino)uracil <=> 5-Amino-6-(5'-phospho-D-ribitylamino)uracil. 5-Amino-6-(5'-phospho-D-ribitylamino)uracil + NADP+ <=> 5-Amino-6-(5'-phosphoribosylamino)uracil + NADPH + H+ (R03458, EC 1.1.1.193). Catalysed by diaminohydroxyphosphoribosylaminopyrimidine deaminase / 5-amino-6-(5-phosphoribosylamino)uracil reductase: 120150010, 120172471, 120209041.
(4) 5-Amino-6-(5'-phospho-D-ribitylamino)uracil <=> 5-Amino-6-(1-D-ribitylamino)uracil. 5-Amino-6-(5'-phospho-D-ribitylamino)uracil + H2O <=> 5-Amino-6-(1-D-ribitylamino)uracil + Orthophosphate (R07280, EC 3.1.3.104). Catalysed by FMN hydrolase / 5-amino-6-(5-phospho-D-ribitylamino)uracil phosphatase: 120170230; 5-amino-6-(5-phospho-D-ribitylamino)uracil phosphatase: 120162192, 120171105.
(5) New starting compound: D-Ribulose 5-phosphate <=> L-3,4-Dihydroxybutan-2-one 4-phosphate. D-Ribulose 5-phosphate <=> L-3,4-Dihydroxybutan-2-one 4-phosphate + Formate (R07281, EC 4.1.99.12). Catalysed by 3,4-dihydroxy 2-butanone 4-phosphate synthase / GTP cyclohydrolase II: 120141998, 120151110, 120161485, 120169539, 120214903.
(6) 5-Amino-6-(1-D-ribitylamino)uracil + L-3,4-Dihydroxybutan-2-one 4-phosphate <=> 6,7-Dimethyl-8-(D-ribityl)lumazine. 5-Amino-6-(1-D-ribitylamino)uracil + L-3,4-Dihydroxybutan-2-one 4-phosphate <=> 6,7-Dimethyl-8-(D-ribityl)lumazine + 2 H2O + Orthophosphate (R04457, EC 2.5.1.78). Catalysed by 6,7-dimethyl-8-ribityllumazine synthase: 120191936, 120213954.
(7) 6,7-Dimethyl-8-(D-ribityl)lumazine <=> Riboflavin. 2 6,7-Dimethyl-8-(D-ribityl)lumazine <=> Riboflavin + 5-Amino-6-(1-D-ribitylamino)uracil (R00066, EC 2.5.1.9). Catalysed by riboflavin synthase: 120155612, 120217092.
(8) Riboflavin <=> FMN. ATP + Riboflavin <=> ADP + FMN (R00549, EC 2.7.1.26). Catalysed by riboflavin kinase / FMN hydrolase: 120190513, 120209872.
(9) FMN <=> FAD. ATP + FMN <=> Diphosphate + FAD (R00161, EC 2.7.7.2). Catalysed by FAD synthetase: 120115985, 120129120, 120142746, 120150822, 120188419.

C5 isoprenoid biosynthesis, non-mevalonate pathway (module M00096, complete in this genome):
(1) D-Glyceraldehyde 3-phosphate + Pyruvate <=> 1-Deoxy-D-xylulose 5-phosphate. Pyruvate + D-Glyceraldehyde 3-phosphate <=> 1-Deoxy-D-xylulose 5-phosphate + CO2 (R05636, EC 2.2.1.7). Catalysed by 1-deoxy-D-xylulose-5-phosphate synthase: 120116502, 120125535, 120126706, 120138093, 120148853, 120154736, 120172560, 120189678, 120201867, 120212031.
(2) 1-Deoxy-D-xylulose 5-phosphate <=> 2-C-Methyl-D-erythritol 4-phosphate. 2-C-Methyl-D-erythritol 4-phosphate + NADP+ <=> 1-Deoxy-D-xylulose 5-phosphate + NADPH + H+ (R05688, EC 1.1.1.267). Catalysed by 1-deoxy-D-xylulose-5-phosphate reductoisomerase: 120191883, 120204581, 120214032.
(3) 2-C-Methyl-D-erythritol 4-phosphate <=> 4-(Cytidine 5'-diphospho)-2-C-methyl-D-erythritol. 2-C-Methyl-D-erythritol 4-phosphate + CTP <=> 4-(Cytidine 5'-diphospho)-2-C-methyl-D-erythritol + Diphosphate (R05633, EC 2.7.7.60). Catalysed by 2-C-methyl-D-erythritol 4-phosphate cytidylyltransferase: 120203939.
(4) 4-(Cytidine 5'-diphospho)-2-C-methyl-D-erythritol <=> 2-Phospho-4-(cytidine 5'-diphospho)-2-C-methyl-D-erythritol. 4-(Cytidine 5'-diphospho)-2-C-methyl-D-erythritol + ATP <=> 2-Phospho-4-(cytidine 5'-diphospho)-2-C-methyl-D-erythritol + ADP (R05634, EC 2.7.1.148). Catalysed by 4-diphosphocytidyl-2-C-methyl-D-erythritol kinase: 120116426.
(5) 2-Phospho-4-(cytidine 5'-diphospho)-2-C-methyl-D-erythritol <=> 2-C-Methyl-D-erythritol 2,4-cyclodiphosphate. 2-Phospho-4-(cytidine 5'-diphospho)-2-C-methyl-D-erythritol <=> 2-C-Methyl-D-erythritol 2,4-cyclodiphosphate + CMP (R05637, EC 4.6.1.12). Catalysed by 2-C-methyl-D-erythritol 2,4-cyclodiphosphate synthase: 120139944, 120214323.
(6) 2-C-Methyl-D-erythritol 2,4-cyclodiphosphate <=> 1-Hydroxy-2-methyl-2-butenyl 4-diphosphate. 2-C-Methyl-D-erythritol 2,4-cyclodiphosphate + 2 Reduced ferredoxin <=> 1-Hydroxy-2-methyl-2-butenyl 4-diphosphate + H2O + 2 Oxidized ferredoxin (R08689, EC 1.17.7.1). Catalysed by (E)-4-hydroxy-3-methylbut-2-enyl-diphosphate synthase: 120115355, 120135008, 120180682. Alternatively: 1-Hydroxy-2-methyl-2-butenyl 4-diphosphate + H2O + Oxidized flavodoxin <=> 2-C-Methyl-D-erythritol 2,4-cyclodiphosphate + Reduced flavodoxin (R10859, EC 1.17.7.3). Catalysed by (E)-4-hydroxy-3-methylbut-2-enyl-diphosphate synthase: 120115355, 120135008, 120180682.
(7) 1-Hydroxy-2-methyl-2-butenyl 4-diphosphate <=> Isopentenyl diphosphate. 1-Hydroxy-2-methyl-2-butenyl 4-diphosphate + 2 Reduced ferredoxin + 2 H+ <=> Isopentenyl diphosphate + 2 Oxidized ferredoxin + H2O (R05884, EC 1.17.7.4). Catalysed by 4-hydroxy-3-methylbut-2-en-1-yl diphosphate reductase: 120134722, 120175571, 120214925.
(8) Isopentenyl diphosphate <=> Dimethylallyl diphosphate (R01123, EC 5.3.3.2). Catalysed by isopentenyl-diphosphate Delta-isomerase: 120116104, 120174120, 120177595.

Lysine biosynthesis, DAP aminotransferase pathway, aspartate => lysine (module M00527, complete in this genome):
(1) L-Aspartate <=> 4-Phospho-L-aspartate. ATP + L-Aspartate <=> ADP + 4-Phospho-L-aspartate (R00480, EC 2.7.2.4). Catalysed by aspartate kinase: 120118648, 120140312, 120147583, 120206148; bifunctional aspartokinase / homoserine dehydrogenase 1: 120133797, 120174138.
(2) 4-Phospho-L-aspartate <=> L-Aspartate 4-semialdehyde. L-Aspartate 4-semialdehyde + Orthophosphate + NADP+ <=> 4-Phospho-L-aspartate + NADPH + H+ (R02291, EC 1.2.1.11). Catalysed by aspartate-semialdehyde dehydrogenase: 120122139, 120134528, 120203737, 120216059.
(3) L-Aspartate 4-semialdehyde <=> (2S,4S)-4-Hydroxy-2,3,4,5-tetrahydrodipicolinate. L-Aspartate 4-semialdehyde + Pyruvate <=> (2S,4S)-4-Hydroxy-2,3,4,5-tetrahydrodipicolinate + H2O (R10147, EC 4.3.3.7). Catalysed by 4-hydroxy-tetrahydrodipicolinate synthase: 120131111, 120199581, 120207226.
(4) (2S,4S)-4-Hydroxy-2,3,4,5-tetrahydrodipicolinate <=> 2,3,4,5-Tetrahydrodipicolinate. 2,3,4,5-Tetrahydrodipicolinate + NAD+ + H2O <=> (2S,4S)-4-Hydroxy-2,3,4,5-tetrahydrodipicolinate + NADH + H+ (R04198, EC 1.17.1.8). Catalysed by 4-hydroxy-tetrahydrodipicolinate reductase: 120130177, 120131298. Alternatively: 2,3,4,5-Tetrahydrodipicolinate + NADP+ + H2O <=> (2S,4S)-4-Hydroxy-2,3,4,5-tetrahydrodipicolinate + NADPH + H+ (R04199, EC 1.17.1.8). Catalysed by 4-hydroxy-tetrahydrodipicolinate reductase: 120130177, 120131298.
(5) 2,3,4,5-Tetrahydrodipicolinate <=> LL-2,6-Diaminoheptanedioate. LL-2,6-Diaminoheptanedioate + 2-Oxoglutarate <=> 2,3,4,5-Tetrahydrodipicolinate + L-Glutamate + H2O (R07613, EC 2.6.1.83). Catalysed by LL-diaminopimelate aminotransferase: 120171738, 120175306, 120175353, 120176362, 120177946, 120207609, 120214694, 120217016.
(6) LL-2,6-Diaminoheptanedioate <=> meso-2,6-Diaminoheptanedioate (R02735, EC 5.1.1.7). Catalysed by diaminopimelate epimerase: 120188201, 120199838, 120211605.
(7) meso-2,6-Diaminoheptanedioate <=> L-Lysine. meso-2,6-Diaminoheptanedioate <=> L-Lysine + CO2 (R00451, EC 4.1.1.20). Catalysed by diaminopimelate decarboxylase: 120134649, 120187165.

Ascorbate biosynthesis, plants, fructose-6P => ascorbate (module M00114, complete in this genome):
(1) D-Fructose 6-phosphate <=> D-Mannose 6-phosphate. D-Mannose 6-phosphate <=> D-Fructose 6-phosphate (R00772, EC 5.3.1.8). Catalysed by mannose-6-phosphate isomerase: 120119726, 120144717, 120177064, 120186409, 120190046, 120196632, 120199155, 120199946.
(2) D-Mannose 6-phosphate <=> D-Mannose 1-phosphate (R01818, EC 5.4.2.8). Catalysed by phosphomannomutase: 120127426, 120131192, 120207212.
(3) D-Mannose 1-phosphate <=> GDP-mannose. GTP + D-Mannose 1-phosphate <=> Diphosphate + GDP-mannose (R00885, EC 2.7.7.13). Catalysed by mannose-1-phosphate guanylyltransferase: 120115408, 120117284, 120118616, 120140077, 120143164, 120172681, 120176430, 120185001, 120213325.
(4) GDP-mannose <=> GDP-L-galactose (R00889, EC 5.1.3.18). Catalysed by GDP-D-mannose 3', 5'-epimerase: 120113854, 120150411, 120154233, 120183126.
(5) GDP-L-galactose <=> beta-L-Galactose 1-phosphate. GDP-L-galactose + D-Mannose 1-phosphate <=> beta-L-Galactose 1-phosphate + GDP-mannose (R07678, EC 2.7.7.69). Catalysed by GDP-L-galactose phosphorylase: 120116020, 120123276, 120126589, 120141555, 120145353, 120160188, 120196346, 120200491, 120202428, 120205265, 120208968.
(6) beta-L-Galactose 1-phosphate <=> L-Galactose. beta-L-Galactose 1-phosphate + H2O <=> L-Galactose + Orthophosphate (R07674, EC 3.1.3.93). Catalysed by inositol-phosphate phosphatase / L-galactose 1-phosphate phosphatase: 120190308, 120191338, 120194598; inositol-phosphate phosphatase / L-galactose 1-phosphate phosphatase / histidinol-phosphatase: 120175431, 120214810.
(7) L-Galactose <=> L-Galactono-1,4-lactone. L-Galactose + NAD+ <=> L-Galactono-1,4-lactone + NADH + H+ (R07675, EC 1.1.1.316). Catalysed by L-galactose dehydrogenase: 120123656, 120190283, 120197796, 120209732.
(8) L-Galactono-1,4-lactone <=> Ascorbate. L-Galactono-1,4-lactone + 2 Ferricytochrome c <=> Ascorbate + 2 Ferrocytochrome c + 2 H+ (R00640, EC 1.3.2.3). Catalysed by L-galactono-1,4-lactone dehydrogenase: 120157993, 120187773.

Gibberellin A4/A1 biosynthesis, plants, GA12/GA53 => GA4/GA1 (module M00928, complete in this genome):
(1) Gibberellin A12 <=> Gibberellin A15 open lactone. Gibberellin A12 + 2-Oxoglutarate + Oxygen <=> Gibberellin A15 open lactone + Succinate + CO2 (R06322, EC 1.14.11.12). Catalysed by gibberellin-44 dioxygenase: 120124916, 120135175, 120139942, 120157416, 120158677, 120168447, 120186220, 120188658, 120204621, 120212994.
(2) Gibberellin A15 open lactone <=> Gibberellin A24. Gibberellin A15 open lactone + 2-Oxoglutarate + Oxygen <=> Gibberellin A24 + Succinate + CO2 + H2O (R06323, EC 1.14.11.12). Catalysed by gibberellin-44 dioxygenase: 120124916, 120135175, 120139942, 120157416, 120158677, 120168447, 120186220, 120188658, 120204621, 120212994.
(3) Gibberellin A24 <=> Gibberellin A9. Gibberellin A24 <=> Gibberellin A9 + CO2 (R06326, EC 1.14.11.12). Catalysed by gibberellin-44 dioxygenase: 120124916, 120135175, 120139942, 120157416, 120158677, 120168447, 120186220, 120188658, 120204621, 120212994.
(4) Gibberellin A9 <=> Gibberellin A4. Gibberellin A9 + 2-Oxoglutarate + Oxygen <=> Gibberellin A4 + Succinate + CO2 (R06336, EC 1.14.11.15). Catalysed by gibberellin 3beta-dioxygenase: 120120148, 120134709, 120137844, 120144622, 120146740, 120149755, 120196068, 120212005.
(5) New starting compound: Gibberellin A53 <=> Gibberellin A44 diacid. Gibberellin A53 + 2-Oxoglutarate + Oxygen <=> Gibberellin A44 diacid + Succinate + CO2 (R05097, EC 1.14.11.12). Catalysed by gibberellin-44 dioxygenase: 120124916, 120135175, 120139942, 120157416, 120158677, 120168447, 120186220, 120188658, 120204621, 120212994.
(6) Gibberellin A44 diacid <=> Gibberellin A19. Gibberellin A44 diacid + 2-Oxoglutarate + Oxygen <=> Gibberellin A19 + Succinate + CO2 + H2O (R03806, EC 1.14.11.12). Catalysed by gibberellin-44 dioxygenase: 120124916, 120135175, 120139942, 120157416, 120158677, 120168447, 120186220, 120188658, 120204621, 120212994.
(7) Gibberellin A19 <=> Gibberellin A20. Gibberellin A19 + 2 2-Oxoglutarate + 2 Oxygen <=> Gibberellin A20 + 3 CO2 + 2 Succinate + H2O (R03807, EC 1.14.11.12). Catalysed by gibberellin-44 dioxygenase: 120124916, 120135175, 120139942, 120157416, 120158677, 120168447, 120186220, 120188658, 120204621, 120212994.
(8) Gibberellin A20 <=> Gibberellin A1. Gibberellin A20 + 2-Oxoglutarate + Oxygen <=> Gibberellin A1 + Succinate + CO2 (R03009, EC 1.14.11.15). Catalysed by gibberellin 3beta-dioxygenase: 120120148, 120134709, 120137844, 120144622, 120146740, 120149755, 120196068, 120212005.

Shikimate pathway, phosphoenolpyruvate + erythrose-4P => chorismate (module M00022, complete in this genome):
(1) Phosphoenolpyruvate + D-Erythrose 4-phosphate <=> 2-Dehydro-3-deoxy-D-arabino-heptonate 7-phosphate. Phosphoenolpyruvate + D-Erythrose 4-phosphate + H2O <=> 2-Dehydro-3-deoxy-D-arabino-heptonate 7-phosphate + Orthophosphate (R01826, EC 2.5.1.54). Catalysed by 3-deoxy-7-phosphoheptulonate synthase: 120134502, 120135154, 120191003, 120195096, 120210557.
(2) 2-Dehydro-3-deoxy-D-arabino-heptonate 7-phosphate <=> 3-Dehydroquinate. 2-Dehydro-3-deoxy-D-arabino-heptonate 7-phosphate <=> 3-Dehydroquinate + Orthophosphate (R03083, EC 4.2.3.4). Catalysed by 3-dehydroquinate synthase: 120127183, 120130591, 120183836.
(3) 3-Dehydroquinate <=> 3-Dehydroshikimate. 3-Dehydroquinate <=> 3-Dehydroshikimate + H2O (R03084, EC 4.2.1.10). Catalysed by 3-dehydroquinate dehydratase / shikimate dehydrogenase: 120113872, 120115378, 120143693, 120158409.
(4) 3-Dehydroshikimate <=> Shikimate. Shikimate + NADP+ <=> 3-Dehydroshikimate + NADPH + H+ (R02413, EC 1.1.1.25). Catalysed by 3-dehydroquinate dehydratase / shikimate dehydrogenase: 120113872, 120115378, 120143693, 120158409.
(5) Shikimate <=> Shikimate 3-phosphate. ATP + Shikimate <=> ADP + Shikimate 3-phosphate (R02412, EC 2.7.1.71). Catalysed by shikimate kinase: 120161084, 120163604.
(6) Shikimate 3-phosphate <=> 5-O-(1-Carboxyvinyl)-3-phosphoshikimate. Phosphoenolpyruvate + Shikimate 3-phosphate <=> Orthophosphate + 5-O-(1-Carboxyvinyl)-3-phosphoshikimate (R03460, EC 2.5.1.19). Catalysed by 3-phosphoshikimate 1-carboxyvinyltransferase: 120175971, 120193077, 120208216.
(7) 5-O-(1-Carboxyvinyl)-3-phosphoshikimate <=> Chorismate. 5-O-(1-Carboxyvinyl)-3-phosphoshikimate <=> Chorismate + Orthophosphate (R01714, EC 4.2.3.5). Catalysed by chorismate synthase: 120118693, 120130344, 120172720, 120180802, 120213251.

C5 isoprenoid biosynthesis, mevalonate pathway (module M00095, complete in this genome):
(1) Acetyl-CoA <=> Acetoacetyl-CoA. 2 Acetyl-CoA <=> CoA + Acetoacetyl-CoA (R00238, EC 2.3.1.16, 2.3.1.9). Catalysed by acetyl-CoA C-acetyltransferase: 120133180, 120146929, 120166114, 120177154, 120195848; acetyl-CoA acyltransferase 1: 120119746, 120130435, 120133145, 120133204, 120143565, 120143566, 120165881, 120165882, 120167705, 120167706, 120168048, 120172295, 120189941, 120219382.
(2) Acetoacetyl-CoA + Acetyl-CoA <=> (S)-3-Hydroxy-3-methylglutaryl-CoA. (S)-3-Hydroxy-3-methylglutaryl-CoA + CoA <=> Acetyl-CoA + H2O + Acetoacetyl-CoA (R01978, EC 2.3.3.10). Catalysed by hydroxymethylglutaryl-CoA synthase: 120158534, 120166888.
(3) (S)-3-Hydroxy-3-methylglutaryl-CoA <=> (R)-Mevalonate. (R)-Mevalonate + CoA + 2 NADP+ <=> (S)-3-Hydroxy-3-methylglutaryl-CoA + 2 NADPH + 2 H+ (R02082, EC 1.1.1.34). Catalysed by hydroxymethylglutaryl-CoA reductase (NADPH): 120123805, 120128061, 120133880, 120149648, 120151081, 120153680, 120160409, 120161963, 120171390, 120171763, 120175361, 120178064, 120178707, 120188478, 120214975.
(4) (R)-Mevalonate <=> (R)-5-Phosphomevalonate. ATP + (R)-Mevalonate <=> ADP + (R)-5-Phosphomevalonate (R02245, EC 2.7.1.36). Catalysed by mevalonate kinase: 120115762, 120178740.
(5) (R)-5-Phosphomevalonate <=> (R)-5-Diphosphomevalonate. ATP + (R)-5-Phosphomevalonate <=> ADP + (R)-5-Diphosphomevalonate (R03245, EC 2.7.4.2). Catalysed by phosphomevalonate kinase: 120141965, 120174339, 120187189, 120215715.
(6) (R)-5-Diphosphomevalonate <=> Isopentenyl diphosphate. ATP + (R)-5-Diphosphomevalonate <=> ADP + Orthophosphate + Isopentenyl diphosphate + CO2 (R01121, EC 4.1.1.33). Catalysed by diphosphomevalonate decarboxylase: 120123436, 120161786.
(7) Isopentenyl diphosphate <=> Dimethylallyl diphosphate. Reaction R01123 (120116104, 120174120, 120177595), as in step 8 of module M00096.

Tryptophan biosynthesis, chorismate => tryptophan (module M00023, complete in this genome):
(1) Chorismate <=> Anthranilate. Chorismate + Ammonia <=> Anthranilate + Pyruvate + H2O (R00985, EC 4.1.3.27). Catalysed by anthranilate synthase component I: 120115281, 120130383, 120147272, 120147370, 120197861; anthranilate synthase component II: 120122113, 120125041, 120169782, 120186071, 120203674, 120210782, 120215376. Alternatively: Chorismate + L-Glutamine <=> Anthranilate + Pyruvate + L-Glutamate (R00986, EC 4.1.3.27). Catalysed by anthranilate synthase component I: 120115281, 120130383, 120147272, 120147370, 120197861; anthranilate synthase component II: 120122113, 120125041, 120169782, 120186071, 120203674, 120210782, 120215376.
(2) Anthranilate <=> N-(5-Phospho-D-ribosyl)anthranilate. N-(5-Phospho-D-ribosyl)anthranilate + Diphosphate <=> Anthranilate + 5-Phospho-alpha-D-ribose 1-diphosphate (R01073, EC 2.4.2.18). Catalysed by anthranilate phosphoribosyltransferase: 120143810, 120200884, 120201427.
(3) N-(5-Phospho-D-ribosyl)anthranilate <=> 1-(2-Carboxyphenylamino)-1-deoxy-D-ribulose 5-phosphate (R03509, EC 5.3.1.24). Catalysed by phosphoribosylanthranilate isomerase: 120115394, 120139740, 120208706.
(4) 1-(2-Carboxyphenylamino)-1-deoxy-D-ribulose 5-phosphate <=> Indoleglycerol phosphate. 1-(2-Carboxyphenylamino)-1-deoxy-D-ribulose 5-phosphate <=> Indoleglycerol phosphate + CO2 + H2O (R03508, EC 4.1.1.48). Catalysed by indole-3-glycerol phosphate synthase: 120133141, 120177273, 120196404.
(5) Indoleglycerol phosphate <=> L-Tryptophan. L-Serine + Indoleglycerol phosphate <=> L-Tryptophan + D-Glyceraldehyde 3-phosphate + H2O (R02722, EC 4.2.1.20). Catalysed by tryptophan synthase alpha chain: 120121010, 120153627; tryptophan synthase beta chain: 120122093, 120162089, 120189468, 120200577; tryptophan synthase beta chain: 120140391.

Glyoxylate cycle (module M00012, complete in this genome):
(1) Acetyl-CoA + Oxaloacetate <=> Citrate. Citrate + CoA <=> Acetyl-CoA + H2O + Oxaloacetate (R00351, EC 2.3.3.1). Catalysed by citrate synthase: 120121795, 120131308, 120135825, 120140566, 120190588, 120215027.
(2) Citrate <=> cis-Aconitate. Citrate <=> cis-Aconitate + H2O (R01325, EC 4.2.1.3). Catalysed by aconitate hydratase: 120153123, 120169483, 120178936, 120183827, 120184320.
(3) cis-Aconitate <=> Isocitrate. Isocitrate <=> cis-Aconitate + H2O (R01900, EC 4.2.1.3). Catalysed by aconitate hydratase: 120153123, 120169483, 120178936, 120183827, 120184320.
(4) Isocitrate <=> Glyoxylate. Isocitrate <=> Succinate + Glyoxylate (R00479, EC 4.1.3.1). Catalysed by isocitrate/methylisocitrate lyase: 120125143, 120134586, 120145047, 120200399.
(5) Acetyl-CoA + Glyoxylate <=> (S)-Malate. (S)-Malate + CoA <=> Acetyl-CoA + H2O + Glyoxylate (R00472, EC 2.3.3.9). Catalysed by malate synthase: 120203021, 120203022.
(6) (S)-Malate <=> Oxaloacetate. (S)-Malate + NAD+ <=> Oxaloacetate + NADH + H+ (R00342, EC 1.1.1.37). Catalysed by malate dehydrogenase: 120114588, 120161360, 120201195, 120201499, 120208294, 120218296; malate dehydrogenase: 120114150, 120125638, 120132457, 120134689, 120142806, 120158576, 120168867, 120181371, 120199920, 120201665, 120205239, 120219449.

Threonine biosynthesis, aspartate => homoserine => threonine (module M00018, complete in this genome):
(1) L-Aspartate <=> 4-Phospho-L-aspartate. Reaction R00480 (120118648, 120140312, 120147583, 120206148, 120133797, 120174138), as in step 1 of module M00527.
(2) 4-Phospho-L-aspartate <=> L-Aspartate 4-semialdehyde. Reaction R02291 (120122139, 120134528, 120203737, 120216059), as in step 2 of module M00527.
(3) L-Aspartate 4-semialdehyde <=> L-Homoserine. L-Homoserine + NAD+ <=> L-Aspartate 4-semialdehyde + NADH + H+ (R01773, EC 1.1.1.3). Catalysed by bifunctional aspartokinase / homoserine dehydrogenase 1: 120133797, 120174138. Alternatively: L-Homoserine + NADP+ <=> L-Aspartate 4-semialdehyde + NADPH + H+ (R01775, EC 1.1.1.3). Catalysed by bifunctional aspartokinase / homoserine dehydrogenase 1: 120133797, 120174138.
(4) L-Homoserine <=> O-Phospho-L-homoserine. ATP + L-Homoserine <=> ADP + O-Phospho-L-homoserine (R01771, EC 2.7.1.39). Catalysed by homoserine kinase: 120171458.
(5) O-Phospho-L-homoserine <=> L-Threonine. O-Phospho-L-homoserine + H2O <=> L-Threonine + Orthophosphate (R01466, EC 4.2.3.1). Catalysed by threonine synthase: 120157087, 120166591, 120218783.

Flavanone biosynthesis, phenylalanine => naringenin (module M00137, complete in this genome):
(1) L-Phenylalanine <=> trans-Cinnamate. Reaction R00697 (120115569, 120129529, 120129609, 120129821, 120144025, 120156680, 120173194, 120176691, 120180916, 120201311, 120201341, 120213237, 120214498, 120214499), as in step 1 of module M00039.
(2) trans-Cinnamate <=> 4-Coumarate. Reaction R02253 (120125666, 120127373, 120186174, 120213114), as in step 2 of module M00039.
(3) 4-Coumarate <=> p-Coumaroyl-CoA. Reaction R01616 (120113473, 120114833, 120117426, 120132287, 120133523, 120142305, 120148518, 120149158, 120151956, 120157125, 120162635, 120164194, 120172260, 120175142, 120195137, 120196330, 120200224, 120205934, 120213531, 120215388, 120219580), as in step 4 of module M00039.
(4) p-Coumaroyl-CoA <=> Naringenin chalcone. p-Coumaroyl-CoA + 3 Malonyl-CoA <=> Naringenin chalcone + 4 CoA + 3 CO2 (R01613, EC 2.3.1.74). Catalysed by chalcone synthase: 120130398, 120137471, 120164116, 120216231, 120218221.
(5) Naringenin chalcone <=> Naringenin. Naringenin <=> Naringenin chalcone (R02446, EC 5.5.1.6). Catalysed by chalcone isomerase: 120128925, 120141668, 120141669, 120153738, 120161809, 120175756, 120193176, 120198095, 120198097, 120204689, 120207623, 120207624, 120217963.

Abscisic acid biosynthesis, plants, 9'-cis-neoxanthin/9-cis-violaxanthin => abscisic acid (module M00372, complete in this genome):
(1) 9'-cis-Neoxanthin <=> Xanthoxin. 9'-cis-Neoxanthin + Oxygen <=> Xanthoxin + C25-Allenic-apo-aldehyde (R06952, EC 1.13.11.51). Catalysed by 9-cis-epoxycarotenoid dioxygenase: 120114124, 120123332, 120123814, 120127650, 120137425, 120141934, 120144633, 120155436, 120160143, 120162568, 120172956, 120174336, 120175875, 120176050, 120190742, 120192156, 120193687, 120196315, 120205974, 120206600, 120210350, 120216842, 120217797, 120218220.
(2) New starting compound: 9-cis-Violaxanthin <=> Xanthoxin. 9-cis-Violaxanthin + Oxygen <=> Xanthoxin + C25-Epoxy-apo-aldehyde (R06953, EC 1.13.11.51). Catalysed by 9-cis-epoxycarotenoid dioxygenase: 120114124, 120123332, 120123814, 120127650, 120137425, 120141934, 120144633, 120155436, 120160143, 120162568, 120172956, 120174336, 120175875, 120176050, 120190742, 120192156, 120193687, 120196315, 120205974, 120206600, 120210350, 120216842, 120217797, 120218220.
(3) Xanthoxin <=> Abscisic aldehyde. Xanthoxin + NAD+ <=> Abscisic aldehyde + NADH + H+ (R06954, EC 1.1.1.288). Catalysed by xanthoxin dehydrogenase: 120162557.
(4) Abscisic aldehyde <=> Abscisate. Abscisic aldehyde + H2O + Oxygen <=> Abscisate + Hydrogen peroxide (R06957, EC 1.2.3.14). Catalysed by abscisic-aldehyde oxidase: 120124353, 120131957, 120167942, 120193865, 120211690.

Leucine biosynthesis, 2-oxoisovalerate => 2-oxoisocaproate (module M00432, complete in this genome):
(1) 3-Methyl-2-oxobutanoic acid + Acetyl-CoA <=> alpha-Isopropylmalate. alpha-Isopropylmalate + CoA <=> Acetyl-CoA + 3-Methyl-2-oxobutanoic acid + H2O (R01213, EC 2.3.3.13). Catalysed by 2-isopropylmalate synthase: 120138810, 120181843.
(2) alpha-Isopropylmalate <=> (2R,3S)-3-Isopropylmalate. alpha-Isopropylmalate <=> 2-Isopropylmaleate + H2O (R03968, EC 4.2.1.33). Catalysed by 3-isopropylmalate/(R)-2-methylmalate dehydratase large subunit: 120134844, 120151179, 120208772; 3-isopropylmalate/(R)-2-methylmalate dehydratase small subunit: 120115898, 120150805, 120209677, 120214989. Then: (2R,3S)-3-Isopropylmalate <=> 2-Isopropylmaleate + H2O (R04001, EC 4.2.1.33). Catalysed by 3-isopropylmalate/(R)-2-methylmalate dehydratase large subunit: 120134844, 120151179, 120208772; 3-isopropylmalate/(R)-2-methylmalate dehydratase small subunit: 120115898, 120150805, 120209677, 120214989.
(3) (2R,3S)-3-Isopropylmalate => 4-Methyl-2-oxopentanoate. (2R,3S)-3-Isopropylmalate + NAD+ <=> (2S)-2-Isopropyl-3-oxosuccinate + NADH + H+ (R04426, EC 1.1.1.85). Catalysed by 3-isopropylmalate dehydrogenase: 120125266, 120169481. Then: 4-Methyl-2-oxopentanoate + CO2 <=> (2S)-2-Isopropyl-3-oxosuccinate (R01652). Non-enzymatic.

Melatonin biosynthesis, plants, tryptophan => serotonin => melatonin (module M00936, complete in this genome):
(1) L-Tryptophan <=> Tryptamine. L-Tryptophan <=> Tryptamine + CO2 (R00685, EC 4.1.1.105, 4.1.1.28). Catalysed by aromatic-L-amino-acid/L-tryptophan decarboxylase: 120113919, 120119754, 120123808, 120134113, 120149396, 120160506, 120160507, 120161136, 120164917, 120171021, 120188940, 120201709.
(2) Tryptamine <=> Serotonin. Tryptamine + [Reduced NADPH---hemoprotein reductase] + Oxygen <=> Serotonin + [Oxidized NADPH---hemoprotein reductase] + H2O (R12659, EC 1.14.14.186). Catalysed by tryptamine 5-hydroxylase: 120117994.
(3) Serotonin <=> N-Acetylserotonin. Acetyl-CoA + Serotonin <=> CoA + N-Acetylserotonin (R02911, EC 2.3.1.87). Catalysed by aralkylamine N-acetyltransferase: 120118224, 120134644, 120138701, 120145006, 120152744, 120211330.
(4) N-Acetylserotonin <=> Melatonin. S-Adenosyl-L-methionine + N-Acetylserotonin <=> S-Adenosyl-L-homocysteine + Melatonin (R03130, EC 2.1.1.4). Catalysed by caffeic acid 3-O-methyltransferase / acetylserotonin O-methyltransferase / flavone 3'-O-methyltransferase: 120116151, 120116152, 120116153, 120117320, 120117322, 120120356, 120120801, 120133965, 120151502, 120164932, 120164933, 120172230, 120178119, 120178120, 120178126, 120178154, 120179105, 120179119, 120179148, 120186881, 120186895, 120199752, 120207175, 120211258, 120211268; acetylserotonin O-methyltransferase, plant: 120142626, 120142696, 120165455, 120171363, 120179953, 120189041, 120197062, 120197064, 120197255, 120197256.

Lutein biosynthesis, plants, lycopene => lutein (module M01040, complete in this genome):
(1) Lycopene <=> delta-Carotene (R06963, EC 5.5.1.18). Catalysed by lycopene epsilon-cyclase: 120131995, 120166545, 120209704.
(2) delta-Carotene <=> alpha-Carotene (R06962, EC 5.5.1.19). Catalysed by lycopene beta-cyclase: 120113840, 120128883, 120160040.
(3) alpha-Carotene <=> Zeinoxanthin. alpha-Carotene + 2 Reduced ferredoxin + H+ + Oxygen <=> Zeinoxanthin + 2 Oxidized ferredoxin + H2O (R07530, EC 1.14.15.24). Catalysed by beta-carotene 3-hydroxylase: 120135207, 120184201, 120186712, 120193660, 120204632, 120206442.
(4) Zeinoxanthin <=> Lutein. Zeinoxanthin + [Reduced NADPH---hemoprotein reductase] + Oxygen <=> Lutein + [Oxidized NADPH---hemoprotein reductase] + H2O (R07531, EC 1.14.14.158). Catalysed by carotenoid epsilon hydroxylase: 120158085.

Xanthophyll cycle (module M01046, complete in this genome):
(1) Violaxanthin <=> Antheraxanthin. Violaxanthin + Ascorbate <=> Antheraxanthin + Dehydroascorbate + H2O (R07178, EC 1.23.5.1). Catalysed by violaxanthin de-epoxidase: 120133563, 120185347, 120213072.
(2) Antheraxanthin <=> Zeaxanthin. Antheraxanthin + Ascorbate <=> Zeaxanthin + Dehydroascorbate + H2O (R07179, EC 1.23.5.1). Catalysed by violaxanthin de-epoxidase: 120133563, 120185347, 120213072.
(3) Zeaxanthin <=> Antheraxanthin. Zeaxanthin + 2 Reduced ferredoxin + 2 H+ + Oxygen <=> Antheraxanthin + 2 Oxidized ferredoxin + H2O (R06946, EC 1.14.15.21). Catalysed by zeaxanthin epoxidase: 120125706, 120152464.
(4) Antheraxanthin <=> Violaxanthin. Antheraxanthin + 2 Reduced ferredoxin + 2 H+ + Oxygen <=> Violaxanthin + 2 Oxidized ferredoxin + H2O (R06947, EC 1.14.15.21). Catalysed by zeaxanthin epoxidase: 120125706, 120152464.

Zeaxanthin biosynthesis, lycopene => beta-carotene => zeaxanthin (module M01045, complete in this genome):
(1) Lycopene <=> gamma-Carotene (R05341, EC 5.5.1.19). Catalysed by lycopene beta-cyclase: 120113840, 120128883, 120160040.
(2) gamma-Carotene <=> beta-Carotene (R03824, EC 5.5.1.19). Catalysed by lycopene beta-cyclase: 120113840, 120128883, 120160040.
(3) beta-Carotene <=> beta-Cryptoxanthin. beta-Carotene + 2 Reduced ferredoxin + H+ + Oxygen <=> beta-Cryptoxanthin + 2 Oxidized ferredoxin + H2O (R07558, EC 1.14.15.24). Catalysed by beta-carotene 3-hydroxylase: 120135207, 120184201, 120186712, 120193660, 120204632, 120206442.
(4) beta-Cryptoxanthin <=> Zeaxanthin. beta-Cryptoxanthin + 2 Reduced ferredoxin + H+ + Oxygen <=> Zeaxanthin + 2 Oxidized ferredoxin + H2O (R07559, EC 1.14.15.24). Catalysed by beta-carotene 3-hydroxylase: 120135207, 120184201, 120186712, 120193660, 120204632, 120206442.

Ethylene biosynthesis, methionine => ethylene (module M00368, complete in this genome):
(1) L-Methionine <=> S-Adenosyl-L-methionine. Orthophosphate + Diphosphate + S-Adenosyl-L-methionine <=> ATP + L-Methionine + H2O (R00177, EC 2.5.1.6). Catalysed by S-adenosylmethionine synthetase: 120123832, 120129547, 120136432, 120136699, 120155851, 120161261, 120181005, 120183136, 120186266, 120188810, 120193057, 120199625, 120205561, 120214227, 120218491.
(2) S-Adenosyl-L-methionine <=> 1-Aminocyclopropane-1-carboxylate. S-Adenosyl-L-methionine <=> 1-Aminocyclopropane-1-carboxylate + 5'-Methylthioadenosine (R00179, EC 4.4.1.14). Catalysed by 1-aminocyclopropane-1-carboxylate synthase: 120118299, 120119084, 120122635, 120123659, 120132524, 120140948, 120156910, 120157620, 120159730, 120166440, 120166946, 120167822, 120180634, 120181469, 120181655, 120203880, 120211797, 120218682; 1-aminocyclopropane-1-carboxylate synthase 1/2/6: 120114402, 120123602, 120125776, 120127418, 120132884, 120140468, 120141053, 120146373, 120155229, 120173238, 120186829, 120193725, 120208090.
(3) 1-Aminocyclopropane-1-carboxylate <=> Ethylene. 1-Aminocyclopropane-1-carboxylate + Ascorbate + Oxygen <=> Ethylene + Cyanide ion + Dehydroascorbate + CO2 + 2 H2O (R07214, EC 1.14.17.4). Catalysed by aminocyclopropanecarboxylate oxidase: 120113617, 120114009, 120120971, 120121103, 120126843, 120130579, 120130874, 120131619, 120137033, 120139122, 120146461, 120147129, 120152303, 120153179, 120154183, 120161119, 120164431, 120169093, 120176890, 120188567, 120189628, 120190471, 120194772, 120195387, 120195475, 120195938, 120196853, 120204284, 120206587, 120211921, 120216740.

C10-C20 isoprenoid biosynthesis, bacteria (module M00364, complete in this genome):
(1) Dimethylallyl diphosphate + Isopentenyl diphosphate <=> Geranyl diphosphate. Dimethylallyl diphosphate + Isopentenyl diphosphate <=> Diphosphate + Geranyl diphosphate (R01658, EC 2.5.1.1). Catalysed by farnesyl diphosphate synthase: 120114650, 120129513, 120157826, 120190617, 120197799; geranylgeranyl diphosphate synthase, type II: 120134600, 120137893, 120140772, 120145156, 120159642, 120169633, 120181334, 120196579, 120200256, 120202434; geranyl diphosphate synthase: 120114060, 120129638, 120137581, 120144954, 120151244, 120169985, 120217302.
(2) Geranyl diphosphate + Isopentenyl diphosphate <=> trans,trans-Farnesyl diphosphate. Geranyl diphosphate + Isopentenyl diphosphate <=> Diphosphate + trans,trans-Farnesyl diphosphate (R02003, EC 2.5.1.10). Catalysed by farnesyl diphosphate synthase: 120114650, 120129513, 120157826, 120190617, 120197799; geranylgeranyl diphosphate synthase, type II: 120134600, 120137893, 120140772, 120145156, 120159642, 120169633, 120181334, 120196579, 120200256, 120202434.
(3) trans,trans-Farnesyl diphosphate + Isopentenyl diphosphate <=> Geranylgeranyl diphosphate. trans,trans-Farnesyl diphosphate + Isopentenyl diphosphate <=> Diphosphate + Geranylgeranyl diphosphate (R02061, EC 2.5.1.29). Catalysed by geranylgeranyl diphosphate synthase, type II: 120134600, 120137893, 120140772, 120145156, 120159642, 120169633, 120181334, 120196579, 120200256, 120202434.

Tyrosine biosynthesis, chorismate => arogenate => tyrosine (module M00040, complete in this genome):
(1) Chorismate <=> Prephenate (R01715, EC 5.4.99.5). Catalysed by chorismate mutase: 120118610, 120122999, 120132836, 120132939, 120135906, 120140618, 120181738, 120192187, 120201268, 120208472.
(2) Prephenate <=> L-Arogenate. Oxaloacetate + L-Arogenate <=> L-Aspartate + Prephenate (R01731, EC 2.6.1.78). Catalysed by bifunctional aspartate aminotransferase and glutamate/aspartate-prephenate aminotransferase: 120123584, 120169913, 120196201.
(3) L-Arogenate <=> L-Tyrosine. L-Arogenate + NADP+ <=> L-Tyrosine + CO2 + NADPH + H+ (R00733, EC 1.3.1.78). Catalysed by arogenate dehydrogenase (NADP+), plant: 120131840, 120133375, 120144277, 120156574, 120156735, 120161694.

Flavonoid biosynthesis, naringenin => pelargonidin (module M00138, complete in this genome):
(1) Naringenin <=> Dihydrokaempferol. Naringenin + 2-Oxoglutarate + Oxygen <=> Dihydrokaempferol + Succinate + CO2 (R02444, EC 1.14.11.9). Catalysed by naringenin 3-dioxygenase: 120127017, 120152174, 120153094.
(2) Dihydrokaempferol <=> cis-3,4-Leucopelargonidin. cis-3,4-Leucopelargonidin + NADP+ <=> Dihydrokaempferol + NADPH + H+ (R03123, EC 1.1.1.219). Catalysed by bifunctional dihydroflavonol 4-reductase/flavanone 4-reductase: 120114676, 120167561, 120169034, 120216676.
(3) cis-3,4-Leucopelargonidin <=> Pelargonidin. cis-3,4-Leucopelargonidin + 2-Oxoglutarate + Oxygen <=> Pelargonidin + Succinate + CO2 + 2 H2O (R04276, EC 1.14.20.4). Catalysed by anthocyanidin synthase: 120139888, 120214326.

Cysteine biosynthesis, serine => cysteine (module M00021, complete in this genome):
(1) L-Serine <=> O-Acetyl-L-serine. L-Serine + Acetyl-CoA <=> O-Acetyl-L-serine + CoA (R00586, EC 2.3.1.30). Catalysed by serine O-acetyltransferase: 120118664, 120126565, 120160459, 120164678, 120169298, 120205122.
(2) O-Acetyl-L-serine + Hydrogen sulfide <=> L-Cysteine. O-Acetyl-L-serine + Hydrogen sulfide <=> L-Cysteine + Acetate (R00897, EC 2.5.1.47). Catalysed by cysteine synthase: 120124683, 120138963, 120143542, 120146188, 120151382, 120162508, 120162510, 120162556, 120175260, 120206766, 120219541; L-3-cyanoalanine synthase/ cysteine synthase: 120181544.

Plastoquinone biosynthesis, homogentisate + solanesyl-PP => plastoquinol (module M00933, complete in this genome):
(1) Homogentisate + all-trans-Nonaprenyl diphosphate <=> 2-Methyl-6-solanyl-1,4-benzoquinol. Homogentisate + all-trans-Nonaprenyl diphosphate <=> 2-Methyl-6-solanyl-1,4-benzoquinol + Diphosphate + CO2 (R08782, EC 2.5.1.117). Catalysed by homogentisate solanesyltransferase: 120159828, 120202024.
